# Phosphotransferase system (PTS) - Burkholderia humptydooensis 2002721687
KEGG pathway bul02060
Organism: Burkholderia humptydooensis 2002721687 (Prokaryotes > Bacteria > Betaproteobacteria > Burkholderia)
Projected from a reference pathway through KEGG orthologs, so not all of it need apply to this organism.
Class: Environmental Information Processing > Membrane transport

The phosphoenolpyruvate (PEP)-dependent phosphotransferase system (PTS) is a major mechanism used by bacteria for uptake of carbohydrates, particularly hexoses, hexitols, and disaccharides, where the source of energy is from PEP. The PTS consists of two general components, enzyme I (EI) and histidine phosphocarrier protein (HPr), and of membrane-bound sugar specific permeases (enzymes II). Each enzyme II (EII) complex consists of one or two hydrophobic integral membrane domains (domains C and D) and two hydrophilic domains (domains A and B). EII complexes may exist as distinct proteins or as a single multidomain protein. The PTS catalyzes the uptake of carbohydrates and their conversion into their respective phosphoesters during transport. There are four successive phosphoryl transfers in the PTS. Initial autophosphorylation of EI, using PEP as a substrate, is followed by transfer of the phosphoryl group from EI to HPr. EIIA catalyzes the self-phosphoryl transfer from HPr after which the phosphoryl group is transferred to histidine or cysteine residues of EIIB. The sugar is transported through the membrane-bound EIIC and is phosphorylated by the appropriate sugar-specific EIIB.

Interactions and regulation (reference wiring, genes placed by orthology):
  ptsP activates BW21_3444 [ptsH]/BW21_5661 [ptsH] by phosphorylation.
  BW21_3444 [ptsH]/BW21_5661 [ptsH] activates nagE and BW21_3445 [manXa] by phosphorylation.
  BW21_3445 [manXa] is linked to D-Mannose 6-phosphate (relation type not given).
  nagE is linked to N-Acetyl-D-glucosamine 6-phosphate (relation type not given).
  ptsP activates ptsP/BW21_3444 [ptsH]/BW21_5661 [ptsH] by phosphorylation.
  ptsP/BW21_3444 [ptsH]/BW21_5661 [ptsH] activates fruA by phosphorylation.
  D-Mannose is linked to BW21_3445 [manXa] (relation type not given).
  pfkB is linked to beta-D-Fructose 1,6-bisphosphate (relation type not given).
  N-Acetyl-D-glucosamine is linked to nagE (relation type not given).
  Nitrogen is linked to ptsN (relation type not given).

Genes:
  ptsP (BW21_3443): phosphoenolpyruvate-protein phosphotransferase [K08483; EC 2.7.3.9]
  BW21_3444: phosphocarrier, HPr family protein [K02784]
  BW21_5661: PTS HPr component phosphorylation site family protein [K02784]
  nagE (BW21_3401): PTS system, N-acetylglucosamine-specific IIBC component [K02804; EC 2.7.1.193]
  BW21_3445: PTS system fructose IIA component family protein [K02793; EC 2.7.1.191]
  ptsP (BW21_3402): phosphoenolpyruvate-protein phosphotransferase [K23993; EC 2.7.3.9, 2.7.1.202]
  ptsP (BW21_5946): phosphoenolpyruvate-protein phosphotransferase [K23993; EC 2.7.3.9, 2.7.1.202]
  fruA (BW21_5944): PTS system fructose-specific EIIBC component [K02770; EC 2.7.1.202]
  pfkB (BW21_5945): 1-phosphofructokinase [K00882; EC 2.7.1.56]
  ptsN (BW21_3366): PTS IIA-like nitrogen-regulatory protein PtsN [K02806; EC 2.7.1.-]
